Organism: Drosophila melanogaster
Category: Metabolic

## Description
A triglyceride (TG, triacylglycerol, TAG, or triacylglyceride) is an ester derived from glycerol and three fatty acids. Triglycerides are the main constituents of body fat in humans and other animals, as well as vegetable fat (Wikipedia). De novo biosynthesis of triglycerides is also known as the phosphatidic acid pathway. All membrane-localized enzymes are coloured dark green in the image. First, dihydroxyacetone phosphate (or glycerone phosphate) from glycolysis is used by the cytoplasmic enzyme glycerol-3-phosphate dehydrogenase [NAD(+)] to synthesize sn-glycerol 3-phosphate. Second, the mitochondrial outer membrane enzyme glycerol-3-phosphate acyltransferase esterifies an acyl-group to the sn-1 position of sn-glycerol 3-phosphate to form 1-acyl-sn-glycerol 3-phosphate (lysophosphatidic acid or LPA). The next three steps are localized to the endoplasmic reticulum membrane. The enzyme 1-acyl-sn-glycerol-3-phosphate acyltransferase converts LPA into phosphatidic acid (1,2-diacyl-sn-glycerol 3-phosphate) by esterifying an acyl-group to the sn-2 position of the glycerol backbone. Next, phosphatidate phosphatase catalyzes the conversion of phosphatidic acid into diacylglycerol. Last, the enzyme diacylglycerol O-acyltransferase synthesizes triacylglycerol from diacylglycerol and a fatty acyl-CoA.

## Proteins
Putative phosphatidate phosphatase (wun, Q9V576); BcDNA.GH07066 (mino, Q9Y137); O-acyltransferase (CG8112, Q8MYW9); 1-acyl-sn-glycerol-3-phosphate acyltransferase (Agpat1, Q9VYJ4); Glycerol-3-phosphate dehydrogenase [NAD(+)], cytoplasmic (Gpdh, Q9VML0)

## Metabolites
Coenzyme A; DG(16:1(9Z)/18:4(6Z,9Z,12Z,15Z)/0:0); Dihydroxyacetone phosphate; Docosanoyl-CoA; Glycerol 3-phosphate; Hydrogen Ion; LPA(16:1(9Z)/0:0); NAD; NADH; PA(16:1(9Z)/18:4(6Z,9Z,12Z,15Z)); Palmitoleyl-CoA; Phosphate; Stearidonoyl-CoA; TG(16:1(9Z)/18:4(6Z,9Z,12Z,15Z)/22:0); Water

## Reactions
1. NADH + Dihydroxyacetone phosphate + Hydrogen Ion => NAD + Glycerol 3-phosphate; enzyme: Glycerol-3-phosphate dehydrogenase [NAD(+)], cytoplasmic (Gpdh)
2. Palmitoleyl-CoA + Glycerol 3-phosphate => Coenzyme A + LPA(16:1(9Z)/0:0); enzyme: BcDNA.GH07066 (mino)
3. Transport: LPA(16:1(9Z)/0:0) [Mitochondrial Outer Membrane] => LPA(16:1(9Z)/0:0) [Endoplasmic Reticulum Membrane]
4. LPA(16:1(9Z)/0:0) + Stearidonoyl-CoA => Coenzyme A + PA(16:1(9Z)/18:4(6Z,9Z,12Z,15Z)); enzyme: 1-acyl-sn-glycerol-3-phosphate acyltransferase (Agpat1)
5. PA(16:1(9Z)/18:4(6Z,9Z,12Z,15Z)) + Water => DG(16:1(9Z)/18:4(6Z,9Z,12Z,15Z)/0:0) + Phosphate; enzyme: Phosphatidate phosphatase (wun)
6. DG(16:1(9Z)/18:4(6Z,9Z,12Z,15Z)/0:0) + Docosanoyl-CoA => Coenzyme A + TG(16:1(9Z)/18:4(6Z,9Z,12Z,15Z)/22:0); enzyme: O-acyltransferase (CG8112)

## Linked pathways
Glycolysis via Dihydroxyacetone phosphate

Pathway: De Novo Triacylglycerol Biosynthesis TG(16:1(9Z)/18:4(6Z,9Z,12Z,15Z)/22:0) (SMP0096035, PW097058)